Viral life cycle - HIV-1 - Corynebacterium ulcerans 0102
KEGG pathway cue03250
Organism: Corynebacterium ulcerans 0102 (Prokaryotes > Bacteria > Actinomycetota > Corynebacterium)
Derived from the reference map by orthology, which does not show that the pathway is active here.
Class: Genetic Information Processing > Information processing in viruses

Genes:
ppiA (CULC0102_0017): peptidyl-prolyl cis-transisomerase [K03767; EC 5.2.1.8]
